One subsystem of JX_bin_13_pep (JianfengLiu1/Biohydrogen_GEMs_iMeta), a genome-scale metabolic model of an organism or community that the file does not name: 47 reactions and 26 genes.
The model file names no subsystems; reactions are grouped by the subsystem or pathway that their identifiers have in BiGG, VMH, KEGG or MetaCyc, so a group may be only a fragment of its pathway.

- 6-Phospho-D-gluconate [extracellular space] + H+ [extracellular space] <-> 6-Phospho-D-gluconate [cytosol] + H+ [cytosol]. 6 Phospho D gluconate transport inout via proton symport, no gene assigned.
- N-Acetyl-D-mannosamine [extracellular space] + H+ [extracellular space] -> N-Acetyl-D-mannosamine [cytosol] + H+ [cytosol]. N acetyl D mannosamine proton symport, no gene assigned.
- L-Arabinose [extracellular space] + ATP [cytosol] + H2O [cytosol] -> ADP [cytosol] + L-Arabinose [cytosol] + H+ [cytosol] + Phosphate [cytosol]. L-arabinose transport via ABC system (EC 3.6.3.17), encoded by JX_bin_13_GM000100.
- ATP [cytosol] + Calcium [cytosol] + H2O [cytosol] -> ADP [cytosol] + Calcium [extracellular space] + H+ [cytosol] + Phosphate [cytosol]. Calcium efflux  via ABC system (EC 3.6.3.8), encoded by JX_bin_13_GM000065.
- ATP [cytosol] + Cadmium [cytosol] + H2O [cytosol] -> ADP [cytosol] + Cadmium [extracellular space] + H+ [cytosol] + Phosphate [cytosol]. Cadmium transport out via ABC system (EC 3.6.3.3, 3.6.3.46), encoded by JX_bin_13_GM000731.
- CoA [extracellular space] <-> CoA [cytosol]. COAt, no gene assigned.
- Chloride [extracellular space] <-> Chloride [cytosol]. Major Facilitator(MFS) TCDB:2.A.1.14.6, no gene assigned.
- ATP [cytosol] + Fe2+ [extracellular space] + H2O [cytosol] -> ADP [cytosol] + Fe2+ [cytosol] + H+ [cytosol] + Phosphate [cytosol]. Iron (II) transport via ABC system, encoded by JX_bin_13_GM000146 or JX_bin_13_GM000922.
- ATP [cytosol] + Iron (Fe3+) [extracellular space] + H2O [cytosol] -> ADP [cytosol] + Iron (Fe3+) [cytosol] + H+ [cytosol] + Phosphate [cytosol]. Iron (III) transport via ABC system (EC 3.6.3.30), encoded by JX_bin_13_GM000145 or JX_bin_13_GM000146 or JX_bin_13_GM000189 or (JX_bin_13_GM000145 and JX_bin_13_GM000146).
- Iron (Fe3+) [extracellular space] <-> Iron (Fe3+) [cytosol]. FEexchange, no gene assigned.
- ATP [cytosol] + 2 Citrate [extracellular space] + Iron (Fe3+) [extracellular space] + H2O [cytosol] -> ADP [cytosol] + 2 Citrate [cytosol] + Iron (Fe3+) [cytosol] + H+ [cytosol] + Phosphate [cytosol]. Iron  III  dicitrate transport via ABC system, encoded by JX_bin_13_GM000145 or JX_bin_13_GM000146.
- D-Fructose [extracellular space] + Phosphoenolpyruvate [cytosol] -> D-Fructose 1-phosphate [cytosol] + Pyruvate [cytosol]. D-fructose transport via PEP:Pyr PTS, no gene assigned.
- ATP [cytosol] + D-Glucose [extracellular space] + H2O [cytosol] -> ADP [cytosol] + D-Glucose [cytosol] + H+ [cytosol] + Phosphate [cytosol]. D-glucose transport via ABC system (EC 3.6.3.17), encoded by JX_bin_13_GM000100 or JX_bin_13_GM000414 or (JX_bin_13_GM000099 and JX_bin_13_GM000100).
- ATP [cytosol] + Beta-1,3/1,4-glucan (Barley, n=6, Glc beta1->3,4 Glc) [extracellular space] + H2O [cytosol] -> ADP [cytosol] + Beta-1,3/1,4-glucan (Barley, n=6, Glc beta1->3,4 Glc) [cytosol] + H+ [cytosol] + Phosphate [cytosol]. Glucan transport via ATP transporter, no gene assigned.
- ATP [cytosol] + Beta-1,3/1,4-glucan (Barley, n=4, Glc beta1->3,4 Glc) [extracellular space] + H2O [cytosol] -> ADP [cytosol] + Beta-1,3/1,4-glucan (Barley, n=4, Glc beta1->3,4 Glc) [cytosol] + H+ [cytosol] + Phosphate [cytosol]. Glucan transport via ATP transporter, no gene assigned.
- Hydrogen sulfide [cytosol] <-> Hydrogen sulfide [extracellular space]. H2s transport (diffusion), spontaneous (no gene).
- ATP [cytosol] + H2O [cytosol] + Lactose [extracellular space] -> ADP [cytosol] + H+ [cytosol] + Lactose [cytosol] + Phosphate [cytosol]. Lactose transport via ABC system (import), encoded by JX_bin_13_GM000100 or (JX_bin_13_GM000099 and JX_bin_13_GM000100).
- ATP [cytosol] + H2O [cytosol] + Laminaribiose [extracellular space] -> ADP [cytosol] + H+ [cytosol] + Laminaribiose [cytosol] + Phosphate [cytosol]. Laminoribiose transport via ABC-transporter, no gene assigned.
- ATP [cytosol] + H2O [cytosol] + Maltoheptaose [extracellular space] -> ADP [cytosol] + H+ [cytosol] + Maltoheptaose [cytosol] + Phosphate [cytosol]. MALTHPabc, encoded by JX_bin_13_GM000414.
- ATP [cytosol] + H2O [cytosol] + Maltohexaose [extracellular space] -> ADP [cytosol] + H+ [cytosol] + Maltohexaose [cytosol] + Phosphate [cytosol]. Maltohexaose transport via ABC system, encoded by JX_bin_13_GM000414.
- ATP [cytosol] + H2O [cytosol] + Maltotriose [extracellular space] -> ADP [cytosol] + H+ [cytosol] + Maltotriose [cytosol] + Phosphate [cytosol]. Maltotriose transport via ABC system (EC 3.6.3), encoded by JX_bin_13_GM000414.
- ATP [cytosol] + H2O [cytosol] + Maltose [extracellular space] -> ADP [cytosol] + H+ [cytosol] + Maltose [cytosol] + Phosphate [cytosol]. Maltose transport via ABC system (EC 3.6.3.19), encoded by JX_bin_13_GM000100 or JX_bin_13_GM000414 or (JX_bin_13_GM000099 and JX_bin_13_GM000100).
- ATP [cytosol] + H2O [cytosol] + L-Methionine [extracellular space] -> ADP [cytosol] + H+ [cytosol] + L-Methionine [cytosol] + Phosphate [cytosol]. L-methionine transport via ABC system, encoded by JX_bin_13_GM000356 or JX_bin_13_GM000416 or (JX_bin_13_GM000355 and JX_bin_13_GM000416).
- Magnesium [cytosol] <-> Magnesium [extracellular space]. Magnesium transport in/out via permease (no H+), encoded by JX_bin_13_GM001074 or JX_bin_13_GM001228.
- ATP [cytosol] + H2O [cytosol] + Manganese [extracellular space] -> ADP [cytosol] + H+ [cytosol] + Manganese [cytosol] + Phosphate [cytosol]. Manganese transport via ABC system (EC 3.6.3.35), encoded by JX_bin_13_GM000865 or JX_bin_13_GM001114.
- Propanoyl phosphate [extracellular space] <-> Propanoyl phosphate [cytosol]. Propanoyl phosphate transport (transport mechanism unknown - evidence from biolog data), no gene assigned.
- ATP [cytosol] + H2O [cytosol] + Putrescine [extracellular space] -> ADP [cytosol] + H+ [cytosol] + Phosphate [cytosol] + Putrescine [cytosol]. Putrescine transport via ABC system (EC 3.6.3.31), encoded by JX_bin_13_GM000189.
- H+ [extracellular space] + Riboflavin C17H20N4O6 [extracellular space] -> H+ [cytosol] + Riboflavin C17H20N4O6 [cytosol]. Riboflavin transport in via proton symport, encoded by JX_bin_13_GM000317.
- Salicylate [extracellular space] <-> Salicylate [cytosol]. SALCt, no gene assigned.
- ATP [cytosol] + H2O [cytosol] + Spermidine [extracellular space] -> ADP [cytosol] + H+ [cytosol] + Phosphate [cytosol] + Spermidine [cytosol]. Spermidine transport via ABC system (EC 3.6.3.31), encoded by JX_bin_13_GM000189.
- ATP [cytosol] + H2O [cytosol] + Sucrose [periplasm] -> ADP [cytosol] + H+ [cytosol] + Phosphate [cytosol] + Sucrose [cytosol]. Sucrose ABC transporter (periplasm), encoded by JX_bin_13_GM000414.
- L-tartrate [extracellular space] <-> L-tartrate [cytosol]. L-tartrate transport (transport mechanism unknown - evidence from biolog data), no gene assigned.
- ATP [cytosol] + H2O [cytosol] + Taurine [extracellular space] -> ADP [cytosol] + H+ [cytosol] + Phosphate [cytosol] + Taurine [cytosol]. Taurine transport via ABC system (EC 3.6.3.36), encoded by JX_bin_13_GM000877 and JX_bin_13_GM000878 and JX_bin_13_GM000879.
- ATP [cytosol] + H2O [cytosol] + Thiamin [extracellular space] -> ADP [cytosol] + H+ [cytosol] + Phosphate [cytosol] + Thiamin [cytosol]. Thiamine transport via ABC system, no gene assigned.
- H+ [extracellular space] + L-Tryptophan [extracellular space] -> H+ [cytosol] + L-Tryptophan [cytosol]. L tryptophan reversible transport via proton symport, no gene assigned.
- ATP [cytosol] + H2O [cytosol] + Xylotriose [extracellular space] -> ADP [cytosol] + H+ [cytosol] + Phosphate [cytosol] + Xylotriose [cytosol]. Xylotriose ABC transport, no gene assigned.
- ATP [cytosol] + H2O [cytosol] + Xylobiose [extracellular space] -> ADP [cytosol] + H+ [cytosol] + Phosphate [cytosol] + Xylobiose [cytosol]. Xylobiose ABC transport, no gene assigned.
- ATP [cytosol] + H2O [cytosol] + Zinc [extracellular space] -> ADP [cytosol] + H+ [cytosol] + Phosphate [cytosol] + Zinc [cytosol]. Zinc transport via ABC system (EC 3.6.3.5), encoded by JX_bin_13_GM000731 or JX_bin_13_GM000865.
- H+ [extracellular space] + Nitrite [extracellular space] <-> H+ [cytosol] + Nitrite [cytosol]. Nitrite transport in via proton symport, reversible, no gene assigned.
- Diphosphate [extracellular space] + H+ [extracellular space] -> Diphosphate [cytosol] + H+ [cytosol]. ADD_xyl, no gene assigned.
- Phosphate [extracellular space] <-> Phosphate [cytosol]. PIexchange, no gene assigned.
- R Acetoin [extracellular space] + ATP [cytosol] + H2O [cytosol] -> R Acetoin [cytosol] + ADP [cytosol] + H+ [cytosol] + Phosphate [cytosol]. Acetoin transport via ABC system, encoded by JX_bin_13_GM000398 or (JX_bin_13_GM000105 and JX_bin_13_GM000537).
- R Acetoin [cytosol] + ATP [cytosol] + H2O [cytosol] -> R Acetoin [extracellular space] + ADP [cytosol] + H+ [cytosol] + Phosphate [cytosol]. Acetoin efflux  via ABC system, encoded by JX_bin_13_GM000105 and JX_bin_13_GM000537.
- Co2+ [cytosol] <-> Co2+ [extracellular space]. Cobalt (Co+2) transport via diffusion (extracellular to cytoplasm), encoded by JX_bin_13_GM001074 or JX_bin_13_GM001228.
- ATP [cytosol] + Co2+ [extracellular space] + H2O [cytosol] -> ADP [cytosol] + Co2+ [cytosol] + H+ [cytosol] + Phosphate [cytosol]. Cobalt transport via ABC system, encoded by JX_bin_13_GM000505 and JX_bin_13_GM000506.
- ATP [cytosol] + H2O [cytosol] + D-Methionine [extracellular space] -> ADP [cytosol] + H+ [cytosol] + D-Methionine [cytosol] + Phosphate [cytosol]. D-methionine transport via ABC system, encoded by JX_bin_13_GM000356 or (JX_bin_13_GM000355 and JX_bin_13_GM000416) or (JX_bin_13_GM000354 and JX_bin_13_GM000355 and JX_bin_13_GM000416).
- H+ [extracellular space] + D-Methionine [cytosol] -> H+ [cytosol] + D-Methionine [extracellular space]. Methionine antiporter, no gene assigned.

Subsystem: Transport